2-Acyl-sn-glycero-3-phosphoglycerol (N-C14:1) metabolism (SMP0699266)

Organism: Yersinia pestis
Category: Metabolite Pathway / Metabolic
Propagated by homology from SMP0653534

Description:
The metabolism of 1-Acyl-sn-glycero-3-phosphoethanolamine compounds represents a tightly coordinated sequence of biosynthetic and degradative processes that connect lipid metabolism with central carbon pathways such as glycolysis. The pathway typically begins with the formation of glycerol 3-phosphate, generated through the NADPH-dependent reduction of dihydroxyacetone phosphate (DHAP) by glycerol-3-phosphate dehydrogenase, linking the lipid pathway to glycolytic intermediates. This glycerol 3-phosphate then serves as a foundational scaffold for phospholipid biosynthesis. In the first acylation step, glycerol-3-phosphate acyltransferase transfers an acyl group from a corresponding acyl-CoA (such as lauroyl-, myristoyl-, or palmitoyl-CoA) to the sn-1 position, producing a lysophosphatidic acid (LysoPA) species. A second acyl chain, typically unsaturated, is added at the sn-2 position by 1-acylglycerol-3-phosphate O-acyltransferase, forming a fully acylated phosphatidic acid (PA). This PA is then activated by CDP-diglyceride synthetase using cytidine triphosphate (CTP) to yield CDP-diacylglycerol (CDP-DG), a key intermediate in the biosynthesis of phospholipids. Through the action of phosphatidylserine synthase, L-serine is incorporated to form phosphatidylserine (PS), which is subsequently decarboxylated by phosphatidylserine decarboxylase to produce phosphatidylethanolamine (PE). This PE can then undergo N-acylation of its ethanolamine headgroup, catalyzed by phospholipase A1, which transfers an additional acyl group (often saturated) from an acyl-CoA to form 1-Acyl-sn-glycero-3-phosphoethanolamine (N-acyl-PE). At this point, the N-acyl-PE molecule may function as a membrane-associated signaling or structural lipid. However, it can also be routed back into central metabolism. Glycerophosphoryl diester phosphodiesterase hydrolyzes the compound to yield 1-acyl-sn-glycerol 3-phosphate, ethanolamine, and a proton. The liberated ethanolamine is further catabolized by ethanolamine ammonia-lyase, which converts it into acetaldehyde and ammonia. Acetaldehyde is then oxidized by acetaldehyde dehydrogenase in the presence of NAD⁺ and Coenzyme A to form acetyl-CoA, a core metabolic intermediate that feeds directly into the TCA cycle or glycolysis via the acetyl-CoA.